One subsystem of AGORA2 Mycoplasma pneumoniae PI 1428, a genome-scale metabolic model of Mycoplasma pneumoniae PI 1428, version 2.01: 4 reactions and 4 genes.
Reactions are grouped by the subsystem they have in other AGORA2 strains.

1. Methyltransferase, EC 2.1.1.-
   5 Methyltetrahydropteroyltri L glutamate + S-Adenosyl-L-homocysteine + H+ <-> S-Adenosyl-L-methionine + Tetrahydropteroyltri L glutamate  (cytoplasm)
   MetaNetX MNXR29256

2. 3-Mercaptolactate:NAD+ Oxidoreductase, EC 1.1.1.27
   3-Mercaptolactate + NAD+ <-> H+ + 3-mercaptopyruvate + NADH  (cytoplasm)
   Genes: C897_RS03810 or EXC43_RS00060
   MetaNetX MNXR69411

3. L-methionine-S-oxide reductase, reversible, EC 1.8.4.13, 1.8.4.14
   L-Methionine Sulfoxide + Reduced thioredoxin <-> H2O + L-methionine + Oxidized thioredoxin  (cytoplasm)
   Genes: C897_RS03450
   MetaNetX MNXR83306

4. Methionine Adenosyltransferase, EC 2.5.1.6
   ATP + H2O + L-methionine -> S-Adenosyl-L-methionine + phosphate + Diphosphate  (cytoplasm)
   Genes: C897_RS00335
   Rhea 21083; KEGG R00177; MetaNetX MNXR101407

Genes: C897_RS03810, EXC43_RS00060, C897_RS00335, C897_RS03450

Subsystem: Methionine and cysteine metabolism